# Biosynthesis of amino acids - Caldicellulosiruptor hydrothermalis
KEGG pathway chd01230
Organism: Caldicellulosiruptor hydrothermalis (Prokaryotes > Bacteria > other Bacillota > Caldicellulosiruptor)
Projected from a reference pathway through KEGG orthologs, so not all of it need apply to this organism.
Class: Pathway map

This map presents a modular architecture of the biosynthesis pathways of twenty amino acids, which may be viewed as consisting of the core part and its extensions. The core part is the KEGG module for conversion of three-carbon compounds from glyceraldehyde-3P to pyruvate, together with the pathways around serine and glycine. This KEGG module is the most conserved one in the KEGG MODULE database and is found in almost all the completely sequenced genomes. The extensions are the pathways containing the reaction modules RM001, RM033, RM032, and RM002 for biosynthesis of branched-chain amino acids (left) and basic amino acids (bottom), and the pathways for biosynthesis of histidine and aromatic amino acids (top right). It is interesting to note that the so-called essential amino acids that cannot be synthesized in human and other organisms generally appear in these extensions. Furthermore, the bottom extension of basic amino acids appears to be most divergent containing multiple pathways for lysine biosynthesis and multiple gene sets for arginine biosynthesis.

## Valine/isoleucine biosynthesis, pyruvate => valine / 2-oxobutanoate => isoleucine (module M00019, complete in this genome)
(1) Pyruvate => (S)-2-Acetolactate. (S)-2-Acetolactate + CO2 <=> 2 Pyruvate (R00226, EC 2.2.1.6). Catalysed by acetolactate synthase I/II/III large subunit: Calhy_1989, Calhy_2168; acetolactate synthase I/III small subunit: Calhy_2167.
(2) (S)-2-Acetolactate <=> 3-Hydroxy-3-methyl-2-oxobutanoic acid (R05071, EC 1.1.1.86). Catalysed by ketol-acid reductoisomerase: Calhy_2166.
(3) 3-Hydroxy-3-methyl-2-oxobutanoic acid => (R)-2,3-Dihydroxy-3-methylbutanoate. (R)-2,3-Dihydroxy-3-methylbutanoate + NADP+ <=> 3-Hydroxy-3-methyl-2-oxobutanoic acid + NADPH + H+ (R04440, EC 1.1.1.86). Catalysed by ketol-acid reductoisomerase: Calhy_2166.
  Alternative to steps 2-3: (S)-2-Acetolactate => (R)-2,3-Dihydroxy-3-methylbutanoate. (R)-2,3-Dihydroxy-3-methylbutanoate + NADP+ <=> (S)-2-Acetolactate + NADPH + H+ (R04439, EC 1.1.1.86). Catalysed by ketol-acid reductoisomerase: Calhy_2166.
(4) (R)-2,3-Dihydroxy-3-methylbutanoate => 3-Methyl-2-oxobutanoic acid. (R)-2,3-Dihydroxy-3-methylbutanoate <=> 3-Methyl-2-oxobutanoic acid + H2O (R04441, EC 4.2.1.9). Catalysed by dihydroxy-acid dehydratase: Calhy_1990.
(5) 3-Methyl-2-oxobutanoic acid <=> L-Valine. L-Valine + 2-Oxoglutarate <=> 3-Methyl-2-oxobutanoic acid + L-Glutamate (R01214, EC 2.6.1.42). Catalysed by branched-chain amino acid aminotransferase: Calhy_1991.
(6) New starting compound: 2-Oxobutanoate => (S)-2-Aceto-2-hydroxybutanoate. Pyruvate + 2-Oxobutanoate <=> (S)-2-Aceto-2-hydroxybutanoate + CO2 (R08648, EC 2.2.1.6). Catalysed by acetolactate synthase I/II/III large subunit: Calhy_1989, Calhy_2168; acetolactate synthase I/III small subunit: Calhy_2167.
(7) (S)-2-Aceto-2-hydroxybutanoate <=> (R)-3-Hydroxy-3-methyl-2-oxopentanoate (R05069, EC 1.1.1.86). Catalysed by ketol-acid reductoisomerase: Calhy_2166.
(8) (R)-3-Hydroxy-3-methyl-2-oxopentanoate => (R)-2,3-Dihydroxy-3-methylpentanoate. (R)-2,3-Dihydroxy-3-methylpentanoate + NADP+ <=> (R)-3-Hydroxy-3-methyl-2-oxopentanoate + NADPH + H+ (R05068, EC 1.1.1.86). Catalysed by ketol-acid reductoisomerase: Calhy_2166.
(9) (R)-2,3-Dihydroxy-3-methylpentanoate => (S)-3-Methyl-2-oxopentanoic acid. (R)-2,3-Dihydroxy-3-methylpentanoate <=> (S)-3-Methyl-2-oxopentanoic acid + H2O (R05070, EC 4.2.1.9). Catalysed by dihydroxy-acid dehydratase: Calhy_1990.
(10) (S)-3-Methyl-2-oxopentanoic acid <=> L-Isoleucine. L-Isoleucine + 2-Oxoglutarate <=> (S)-3-Methyl-2-oxopentanoic acid + L-Glutamate (R02199, EC 2.6.1.42). Catalysed by branched-chain amino acid aminotransferase: Calhy_1991.

## Lysine biosynthesis, DAP aminotransferase pathway, aspartate => lysine (module M00527, complete in this genome)
(1) L-Aspartate => 4-Phospho-L-aspartate. ATP + L-Aspartate <=> ADP + 4-Phospho-L-aspartate (R00480, EC 2.7.2.4). Catalysed by aspartate kinase: Calhy_0814.
(2) 4-Phospho-L-aspartate => L-Aspartate 4-semialdehyde. L-Aspartate 4-semialdehyde + Orthophosphate + NADP+ <=> 4-Phospho-L-aspartate + NADPH + H+ (R02291, EC 1.2.1.11). Catalysed by aspartate-semialdehyde dehydrogenase: Calhy_1599.
(3) L-Aspartate 4-semialdehyde => (2S,4S)-4-Hydroxy-2,3,4,5-tetrahydrodipicolinate. L-Aspartate 4-semialdehyde + Pyruvate <=> (2S,4S)-4-Hydroxy-2,3,4,5-tetrahydrodipicolinate + H2O (R10147, EC 4.3.3.7). Catalysed by 4-hydroxy-tetrahydrodipicolinate synthase: Calhy_1600, Calhy_2203.
(4) (2S,4S)-4-Hydroxy-2,3,4,5-tetrahydrodipicolinate => 2,3,4,5-Tetrahydrodipicolinate. 2,3,4,5-Tetrahydrodipicolinate + NAD+ + H2O <=> (2S,4S)-4-Hydroxy-2,3,4,5-tetrahydrodipicolinate + NADH + H+ (R04198, EC 1.17.1.8). Catalysed by 4-hydroxy-tetrahydrodipicolinate reductase: Calhy_1601. Alternatively: 2,3,4,5-Tetrahydrodipicolinate + NADP+ + H2O <=> (2S,4S)-4-Hydroxy-2,3,4,5-tetrahydrodipicolinate + NADPH + H+ (R04199, EC 1.17.1.8). Catalysed by 4-hydroxy-tetrahydrodipicolinate reductase: Calhy_1601.
(5) 2,3,4,5-Tetrahydrodipicolinate => LL-2,6-Diaminoheptanedioate. LL-2,6-Diaminoheptanedioate + 2-Oxoglutarate <=> 2,3,4,5-Tetrahydrodipicolinate + L-Glutamate + H2O (R07613, EC 2.6.1.83). Catalysed by LL-diaminopimelate aminotransferase: Calhy_2108.
(6) LL-2,6-Diaminoheptanedioate <=> meso-2,6-Diaminoheptanedioate (R02735, EC 5.1.1.7). Catalysed by diaminopimelate epimerase: Calhy_0640.
(7) meso-2,6-Diaminoheptanedioate => L-Lysine. meso-2,6-Diaminoheptanedioate <=> L-Lysine + CO2 (R00451, EC 4.1.1.20). Catalysed by diaminopimelate decarboxylase: Calhy_1897.

## Histidine biosynthesis, PRPP => histidine (module M00026, complete in this genome)
(1) 5-Phospho-alpha-D-ribose 1-diphosphate => 1-(5-Phospho-D-ribosyl)-ATP. 1-(5-Phospho-D-ribosyl)-ATP + Diphosphate <=> ATP + 5-Phospho-alpha-D-ribose 1-diphosphate (R01071, EC 2.4.2.17). Catalysed by ATP phosphoribosyltransferase: Calhy_1257; ATP phosphoribosyltransferase regulatory subunit: Calhy_1256.
(2) 1-(5-Phospho-D-ribosyl)-ATP => Phosphoribosyl-AMP. 1-(5-Phospho-D-ribosyl)-ATP + H2O <=> Phosphoribosyl-AMP + Diphosphate (R04035, EC 3.6.1.31). Catalysed by phosphoribosyl-AMP cyclohydrolase / phosphoribosyl-ATP pyrophosphohydrolase: Calhy_1264.
(3) Phosphoribosyl-AMP => 5-(5-Phospho-D-ribosylaminoformimino)-1-(5-phosphoribosyl)-imidazole-4-carboxamide. Phosphoribosyl-AMP + H2O <=> 5-(5-Phospho-D-ribosylaminoformimino)-1-(5-phosphoribosyl)-imidazole-4-carboxamide (R04037, EC 3.5.4.19). Catalysed by phosphoribosyl-AMP cyclohydrolase / phosphoribosyl-ATP pyrophosphohydrolase: Calhy_1264.
(4) 5-(5-Phospho-D-ribosylaminoformimino)-1-(5-phosphoribosyl)-imidazole-4-carboxamide <=> N-(5'-Phospho-D-1'-ribulosylformimino)-5-amino-1-(5''-phospho-D-ribosyl)-4-imidazolecarboxamide (R04640, EC 5.3.1.16). Catalysed by phosphoribosylformimino-5-aminoimidazole carboxamide ribotide isomerase: Calhy_1262.
(5) N-(5'-Phospho-D-1'-ribulosylformimino)-5-amino-1-(5''-phospho-D-ribosyl)-4-imidazolecarboxamide => D-erythro-1-(Imidazol-4-yl)glycerol 3-phosphate. N-(5'-Phospho-D-1'-ribulosylformimino)-5-amino-1-(5''-phospho-D-ribosyl)-4-imidazolecarboxamide + L-Glutamine <=> D-erythro-1-(Imidazol-4-yl)glycerol 3-phosphate + 1-(5'-Phosphoribosyl)-5-amino-4-imidazolecarboxamide + L-Glutamate (R04558, EC 4.3.2.10). Catalysed by imidazole glycerol-phosphate synthase subunit HisF: Calhy_1263; imidazole glycerol-phosphate synthase subunit HisH: Calhy_1261.
(6) D-erythro-1-(Imidazol-4-yl)glycerol 3-phosphate => 3-(Imidazol-4-yl)-2-oxopropyl phosphate. D-erythro-1-(Imidazol-4-yl)glycerol 3-phosphate <=> 3-(Imidazol-4-yl)-2-oxopropyl phosphate + H2O (R03457, EC 4.2.1.19). Catalysed by imidazoleglycerol-phosphate dehydratase: Calhy_1260.
(7) 3-(Imidazol-4-yl)-2-oxopropyl phosphate => L-Histidinol phosphate. L-Histidinol phosphate + 2-Oxoglutarate <=> 3-(Imidazol-4-yl)-2-oxopropyl phosphate + L-Glutamate (R03243, EC 2.6.1.9). Catalysed by histidinol-phosphate aminotransferase: Calhy_1259, Calhy_1839.
(8) L-Histidinol phosphate => L-Histidinol. L-Histidinol phosphate + H2O <=> L-Histidinol + Orthophosphate (R03013, EC 3.1.3.15). Catalysed by histidinol-phosphatase (PHP family): Calhy_1039.
(9) L-Histidinol => L-Histidinal. L-Histidinol + NAD+ <=> L-Histidinal + NADH + H+ (R03012, EC 1.1.1.23). Catalysed by histidinol dehydrogenase: Calhy_1258.
(10) L-Histidinal => L-Histidine. L-Histidinal + H2O + NAD+ <=> L-Histidine + NADH + H+ (R01163, EC 1.1.1.23). Catalysed by histidinol dehydrogenase: Calhy_1258.

## Shikimate pathway, phosphoenolpyruvate + erythrose-4P => chorismate (module M00022, complete in this genome)
(1) Phosphoenolpyruvate + D-Erythrose 4-phosphate => 2-Dehydro-3-deoxy-D-arabino-heptonate 7-phosphate. Phosphoenolpyruvate + D-Erythrose 4-phosphate + H2O <=> 2-Dehydro-3-deoxy-D-arabino-heptonate 7-phosphate + Orthophosphate (R01826, EC 2.5.1.54). Catalysed by 3-deoxy-7-phosphoheptulonate synthase: Calhy_1840.
(2) 2-Dehydro-3-deoxy-D-arabino-heptonate 7-phosphate => 3-Dehydroquinate. 2-Dehydro-3-deoxy-D-arabino-heptonate 7-phosphate <=> 3-Dehydroquinate + Orthophosphate (R03083, EC 4.2.3.4). Catalysed by 3-dehydroquinate synthase: Calhy_1376.
(3) 3-Dehydroquinate => 3-Dehydroshikimate. 3-Dehydroquinate <=> 3-Dehydroshikimate + H2O (R03084, EC 4.2.1.10). Catalysed by 3-dehydroquinate dehydratase II: Calhy_1053.
(4) 3-Dehydroshikimate => Shikimate. Shikimate + NADP+ <=> 3-Dehydroshikimate + NADPH + H+ (R02413, EC 1.1.1.25). Catalysed by shikimate dehydrogenase: Calhy_0895.
(5) Shikimate => Shikimate 3-phosphate. ATP + Shikimate <=> ADP + Shikimate 3-phosphate (R02412, EC 2.7.1.71). Catalysed by shikimate kinase: Calhy_1051.
(6) Shikimate 3-phosphate => 5-O-(1-Carboxyvinyl)-3-phosphoshikimate. Phosphoenolpyruvate + Shikimate 3-phosphate <=> Orthophosphate + 5-O-(1-Carboxyvinyl)-3-phosphoshikimate (R03460, EC 2.5.1.19). Catalysed by 3-phosphoshikimate 1-carboxyvinyltransferase: Calhy_1842.
(7) 5-O-(1-Carboxyvinyl)-3-phosphoshikimate => Chorismate. 5-O-(1-Carboxyvinyl)-3-phosphoshikimate <=> Chorismate + Orthophosphate (R01714, EC 4.2.3.5). Catalysed by chorismate synthase: Calhy_1447.

## Tryptophan biosynthesis, chorismate => tryptophan (module M00023, complete in this genome)
(1) Chorismate => Anthranilate. Chorismate + Ammonia <=> Anthranilate + Pyruvate + H2O (R00985, EC 4.1.3.27). Catalysed by anthranilate synthase component I: Calhy_1055; anthranilate synthase component II: Calhy_1056. Alternatively: Chorismate + L-Glutamine <=> Anthranilate + Pyruvate + L-Glutamate (R00986, EC 4.1.3.27). Catalysed by anthranilate synthase component I: Calhy_1055; anthranilate synthase component II: Calhy_1056.
(2) Anthranilate => N-(5-Phospho-D-ribosyl)anthranilate. N-(5-Phospho-D-ribosyl)anthranilate + Diphosphate <=> Anthranilate + 5-Phospho-alpha-D-ribose 1-diphosphate (R01073, EC 2.4.2.18). Catalysed by anthranilate phosphoribosyltransferase: Calhy_1057.
(3) N-(5-Phospho-D-ribosyl)anthranilate <=> 1-(2-Carboxyphenylamino)-1-deoxy-D-ribulose 5-phosphate (R03509, EC 5.3.1.24). Catalysed by phosphoribosylanthranilate isomerase: Calhy_1059.
(4) 1-(2-Carboxyphenylamino)-1-deoxy-D-ribulose 5-phosphate => Indoleglycerol phosphate. 1-(2-Carboxyphenylamino)-1-deoxy-D-ribulose 5-phosphate <=> Indoleglycerol phosphate + CO2 + H2O (R03508, EC 4.1.1.48). Catalysed by indole-3-glycerol phosphate synthase: Calhy_1058.
(5) Indoleglycerol phosphate => L-Tryptophan. L-Serine + Indoleglycerol phosphate <=> L-Tryptophan + D-Glyceraldehyde 3-phosphate + H2O (R02722, EC 4.2.1.20). Catalysed by tryptophan synthase alpha chain: Calhy_1061; tryptophan synthase beta chain: Calhy_1060.

## Glycolysis, core module involving three-carbon compounds (module M00002, complete in this genome)
(1) Glycerone phosphate <=> D-Glyceraldehyde 3-phosphate. D-Glyceraldehyde 3-phosphate <=> Glycerone phosphate (R01015, EC 5.3.1.1). Catalysed by triosephosphate isomerase (TIM): Calhy_1330.
(2) D-Glyceraldehyde 3-phosphate <=> 3-Phospho-D-glyceroyl phosphate. D-Glyceraldehyde 3-phosphate + Orthophosphate + NAD+ <=> 3-Phospho-D-glyceroyl phosphate + NADH + H+ (R01061, EC 1.2.1.12). Catalysed by glyceraldehyde 3-phosphate dehydrogenase (phosphorylating): Calhy_1329.
(3) 3-Phospho-D-glyceroyl phosphate <=> 3-Phospho-D-glycerate. ATP + 3-Phospho-D-glycerate <=> ADP + 3-Phospho-D-glyceroyl phosphate (R01512, EC 2.7.2.3). Catalysed by phosphoglycerate kinase: Calhy_1330.
(4) 3-Phospho-D-glycerate <=> 2-Phospho-D-glycerate. 2-Phospho-D-glycerate <=> 3-Phospho-D-glycerate (R01518, EC 5.4.2.12). Catalysed by 2,3-bisphosphoglycerate-independent phosphoglycerate mutase: Calhy_1331.
(5) 2-Phospho-D-glycerate <=> Phosphoenolpyruvate. 2-Phospho-D-glycerate <=> Phosphoenolpyruvate + H2O (R00658, EC 4.2.1.11). Catalysed by enolase 1/2/3: Calhy_1332.
(6) Phosphoenolpyruvate => Pyruvate. ATP + Pyruvate <=> ADP + Phosphoenolpyruvate (R00200, EC 2.7.1.40). Catalysed by pyruvate kinase: Calhy_1460.

## Threonine biosynthesis, aspartate => homoserine => threonine (module M00018, complete in this genome)
(1) L-Aspartate => 4-Phospho-L-aspartate. Reaction R00480 (Calhy_0814), as in step 1 of module M00527.
(2) 4-Phospho-L-aspartate => L-Aspartate 4-semialdehyde. Reaction R02291 (Calhy_1599), as in step 2 of module M00527.
(3) L-Aspartate 4-semialdehyde => L-Homoserine. L-Homoserine + NAD+ <=> L-Aspartate 4-semialdehyde + NADH + H+ (R01773, EC 1.1.1.3). Catalysed by homoserine dehydrogenase: Calhy_0816. Alternatively: L-Homoserine + NADP+ <=> L-Aspartate 4-semialdehyde + NADPH + H+ (R01775, EC 1.1.1.3). Catalysed by homoserine dehydrogenase: Calhy_0816.
(4) L-Homoserine => O-Phospho-L-homoserine. ATP + L-Homoserine <=> ADP + O-Phospho-L-homoserine (R01771, EC 2.7.1.39). Catalysed by homoserine kinase: Calhy_0815.
(5) O-Phospho-L-homoserine => L-Threonine. O-Phospho-L-homoserine + H2O <=> L-Threonine + Orthophosphate (R01466, EC 4.2.3.1). Catalysed by threonine synthase: Calhy_2001.

## Pentose phosphate pathway, non-oxidative phase, fructose-6P => ribose-5P (module M00007, complete in this genome)
(1) D-Fructose 6-phosphate + D-Glyceraldehyde 3-phosphate <=> D-Erythrose 4-phosphate + D-Xylulose 5-phosphate (R01067, EC 2.2.1.1). Catalysed by transketolase: Calhy_0198, Calhy_0695, Calhy_0696.
(2) D-Erythrose 4-phosphate + D-Fructose 6-phosphate <=> Sedoheptulose 7-phosphate + D-Glyceraldehyde 3-phosphate. Sedoheptulose 7-phosphate + D-Glyceraldehyde 3-phosphate <=> D-Erythrose 4-phosphate + D-Fructose 6-phosphate (R08575, EC 2.2.1.2). Catalysed by transaldolase: Calhy_1247.
(3) Sedoheptulose 7-phosphate + D-Glyceraldehyde 3-phosphate <=> D-Ribose 5-phosphate + D-Xylulose 5-phosphate (R01641, EC 2.2.1.1). Catalysed by transketolase: Calhy_0198, Calhy_0695, Calhy_0696.
(4) D-Xylulose 5-phosphate <=> D-Ribulose 5-phosphate. D-Ribulose 5-phosphate <=> D-Xylulose 5-phosphate (R01529, EC 5.1.3.1). Catalysed by ribulose-phosphate 3-epimerase: Calhy_1689.
(5) D-Ribulose 5-phosphate <=> D-Ribose 5-phosphate. D-Ribose 5-phosphate <=> D-Ribulose 5-phosphate (R01056, EC 5.3.1.6). Catalysed by ribose 5-phosphate isomerase B: Calhy_2024.

## Citrate cycle, first carbon oxidation, oxaloacetate => 2-oxoglutarate (module M00010, complete in this genome)
(1) Oxaloacetate + Acetyl-CoA => Citrate. Citrate + CoA <=> Acetyl-CoA + H2O + Oxaloacetate (R00351, EC 2.3.3.3). Catalysed by citrate (Re)-synthase: Calhy_0541, Calhy_2133, Calhy_2151.
(2) Citrate => Isocitrate. Citrate <=> cis-Aconitate + H2O (R01325, EC 4.2.1.3). Catalysed by aconitate hydratase A / 2-methylisocitrate dehydratase: Calhy_2131. Then: Isocitrate <=> cis-Aconitate + H2O (R01900, EC 4.2.1.3). Catalysed by aconitate hydratase A / 2-methylisocitrate dehydratase: Calhy_2131. Alternatively: Citrate <=> Isocitrate (R01324, EC 4.2.1.3). Catalysed by aconitate hydratase A / 2-methylisocitrate dehydratase: Calhy_2131.
(3) Isocitrate => 2-Oxoglutarate. Isocitrate + NAD+ <=> 2-Oxoglutarate + CO2 + NADH + H+ (R00709, EC 1.1.1.41). Catalysed by isocitrate dehydrogenase (NAD+): Calhy_2130.

## Proline biosynthesis, glutamate => proline (module M00015, complete in this genome)
(1) L-Glutamate => L-Glutamyl 5-phosphate. ATP + L-Glutamate <=> ADP + L-Glutamyl 5-phosphate (R00239, EC 2.7.2.11). Catalysed by glutamate 5-kinase: Calhy_1108.
(2) L-Glutamyl 5-phosphate => L-Glutamate 5-semialdehyde. L-Glutamate 5-semialdehyde + Orthophosphate + NADP+ <=> L-Glutamyl 5-phosphate + NADPH + H+ (R03313, EC 1.2.1.41). Catalysed by glutamate-5-semialdehyde dehydrogenase: Calhy_1109.
(3) L-Glutamate 5-semialdehyde => (S)-1-Pyrroline-5-carboxylate. L-Glutamate 5-semialdehyde <=> (S)-1-Pyrroline-5-carboxylate + H2O (R03314). Non-enzymatic.
(4) (S)-1-Pyrroline-5-carboxylate => L-Proline. L-Proline + NADP+ <=> (S)-1-Pyrroline-5-carboxylate + NADPH + H+ (R01251, EC 1.5.1.2). Catalysed by pyrroline-5-carboxylate reductase: Calhy_1387.

## Arginine biosynthesis, ornithine => arginine (module M00844, complete in this genome)
(1) Carbamoyl phosphate + L-Ornithine => L-Citrulline. Carbamoyl phosphate + L-Ornithine <=> Orthophosphate + L-Citrulline (R01398, EC 2.1.3.3). Catalysed by ornithine carbamoyltransferase: Calhy_1195.
(2) L-Citrulline + L-Aspartate => N-(L-Arginino)succinate. ATP + L-Citrulline + L-Aspartate <=> AMP + Diphosphate + N-(L-Arginino)succinate (R01954, EC 6.3.4.5). Catalysed by argininosuccinate synthase: Calhy_1476.
(3) N-(L-Arginino)succinate => L-Arginine + Fumarate. N-(L-Arginino)succinate <=> Fumarate + L-Arginine (R01086, EC 4.3.2.1). Catalysed by argininosuccinate lyase: Calhy_1477.

## Lysine biosynthesis, succinyl-DAP pathway, aspartate => lysine (module M00016, partly present)
(1) L-Aspartate => 4-Phospho-L-aspartate. Reaction R00480 (Calhy_0814), as in step 1 of module M00527.
(2) 4-Phospho-L-aspartate => L-Aspartate 4-semialdehyde. Reaction R02291 (Calhy_1599), as in step 2 of module M00527.
(3) L-Aspartate 4-semialdehyde => (2S,4S)-4-Hydroxy-2,3,4,5-tetrahydrodipicolinate. Reaction R10147 (Calhy_1600, Calhy_2203), as in step 3 of module M00527.
(4) (2S,4S)-4-Hydroxy-2,3,4,5-tetrahydrodipicolinate => 2,3,4,5-Tetrahydrodipicolinate. Reaction R04198 (Calhy_1601), as in step 4 of module M00527. Alternatively: Reaction R04199 (Calhy_1601), as in step 4 of module M00527.
(5) 2,3,4,5-Tetrahydrodipicolinate => N-Succinyl-2-L-amino-6-oxoheptanedioate. Reaction R04365. No gene is listed for this step.
(6) N-Succinyl-2-L-amino-6-oxoheptanedioate => N-Succinyl-LL-2,6-diaminoheptanedioate. N-Succinyl-LL-2,6-diaminoheptanedioate + 2-Oxoglutarate <=> N-Succinyl-2-L-amino-6-oxoheptanedioate + L-Glutamate (R04475, EC 2.6.1.17). Catalysed by acetylornithine/N-succinyldiaminopimelate aminotransferase: Calhy_0910.
(7) N-Succinyl-LL-2,6-diaminoheptanedioate => LL-2,6-Diaminoheptanedioate. N-Succinyl-LL-2,6-diaminoheptanedioate + H2O <=> Succinate + LL-2,6-Diaminoheptanedioate (R02734, EC 3.5.1.18). Catalysed by succinyl-diaminopimelate desuccinylase: Calhy_2234.
(8) LL-2,6-Diaminoheptanedioate => meso-2,6-Diaminoheptanedioate. Reaction R02735 (Calhy_0640), as in step 6 of module M00527.
(9) meso-2,6-Diaminoheptanedioate => L-Lysine. Reaction R00451 (Calhy_1897), as in step 7 of module M00527.

## Methionine biosynthesis, aspartate => homoserine => methionine (module M00017, partly present)
(1) L-Aspartate => 4-Phospho-L-aspartate. Reaction R00480 (Calhy_0814), as in step 1 of module M00527.
(2) 4-Phospho-L-aspartate => L-Aspartate 4-semialdehyde. Reaction R02291 (Calhy_1599), as in step 2 of module M00527.
(3) L-Aspartate 4-semialdehyde => L-Homoserine. Reaction R01773 (Calhy_0816), as in step 3 of module M00018. Alternatively: Reaction R01775 (Calhy_0816), as in step 3 of module M00018.
(4) L-Homoserine => O-Succinyl-L-homoserine. Succinyl-CoA + L-Homoserine <=> CoA + O-Succinyl-L-homoserine (R01777, EC 2.3.1.46). Catalysed by homoserine O-acetyltransferase/O-succinyltransferase: Calhy_1609.
(5) O-Succinyl-L-homoserine => L-Cystathionine. Reaction R03260. No gene is listed for this step.
(6) From the product of step 3: L-Homoserine => O-Phospho-L-homoserine. Reaction R01771 (Calhy_0815), as in step 4 of module M00018.
(7) O-Phospho-L-homoserine => L-Cystathionine. Reaction R13363. No gene is listed for this step.
(8) L-Cystathionine => L-Homocysteine. Reaction R01286. No gene is listed for this step.
(9) L-Homocysteine => L-Methionine. 5-Methyltetrahydrofolate + L-Homocysteine <=> Tetrahydrofolate + L-Methionine (R00946, EC 2.1.1.13). Catalysed by methionine synthase / methylenetetrahydrofolate reductase (NADH): Calhy_2297. Alternatively: 5-Methyltetrahydropteroyltri-L-glutamate + L-Homocysteine <=> Tetrahydropteroyltri-L-glutamate + L-Methionine (R04405, EC 2.1.1.14). Catalysed by 5-methyltetrahydropteroyltriglutamate--homocysteine methyltransferase: Calhy_0286.

## Arginine biosynthesis, glutamate => acetylcitrulline => arginine (module M00845, partly present)
(1) L-Glutamate => N-Acetyl-L-glutamate. Acetyl-CoA + L-Glutamate <=> CoA + N-Acetyl-L-glutamate (R00259, EC 2.3.1.1). Catalysed by N-acetylglutamate synthase: Calhy_0564.
(2) N-Acetyl-L-glutamate => N-Acetyl-L-glutamate 5-phosphate. ATP + N-Acetyl-L-glutamate <=> ADP + N-Acetyl-L-glutamate 5-phosphate (R02649, EC 2.7.2.8). Catalysed by acetylglutamate kinase: Calhy_1658.
(3) N-Acetyl-L-glutamate 5-phosphate => N-Acetyl-L-glutamate 5-semialdehyde. N-Acetyl-L-glutamate 5-semialdehyde + Orthophosphate + NADP+ <=> N-Acetyl-L-glutamate 5-phosphate + NADPH + H+ (R03443, EC 1.2.1.38). Catalysed by N-acetyl-gamma-glutamyl-phosphate reductase: Calhy_1657.
(4) N-Acetyl-L-glutamate 5-semialdehyde => N-Acetylornithine. N-Acetylornithine + 2-Oxoglutarate <=> N-Acetyl-L-glutamate 5-semialdehyde + L-Glutamate (R02283, EC 2.6.1.11). Catalysed by acetylornithine/N-succinyldiaminopimelate aminotransferase: Calhy_0910.
(5) N-Acetylornithine + Carbamoyl phosphate => N-Acetyl-L-citrulline. Reaction R07245. No gene is listed for this step.
(6) N-Acetyl-L-citrulline => L-Citrulline. Reaction R09107. No gene is listed for this step.
(7) L-Citrulline + L-Aspartate => N-(L-Arginino)succinate. Reaction R01954 (Calhy_1476), as in step 2 of module M00844.
(8) N-(L-Arginino)succinate => L-Arginine + Fumarate. Reaction R01086 (Calhy_1477), as in step 3 of module M00844.

## Phenylalanine biosynthesis, chorismate => phenylpyruvate => phenylalanine (module M00024, partly present)
(1) Chorismate <=> Prephenate (R01715, EC 5.4.99.5). Catalysed by chorismate mutase: Calhy_1402; chorismate mutase: Calhy_0817.
(2) Prephenate => Phenylpyruvate. Prephenate <=> Phenylpyruvate + H2O + CO2 (R01373, EC 4.2.1.51). Catalysed by prephenate dehydratase: Calhy_1812.
(3) Phenylpyruvate => L-Phenylalanine. L-Phenylalanine + 2-Oxoglutarate <=> Phenylpyruvate + L-Glutamate (R00694, EC 2.6.1.1, 2.6.1.9). Catalysed by aspartate aminotransferase: Calhy_1606; histidinol-phosphate aminotransferase: Calhy_1259, Calhy_1839.

## Tyrosine biosynthesis, chorismate => HPP => tyrosine (module M00025, partly present)
(1) Chorismate => Prephenate. Reaction R01715 (Calhy_1402, Calhy_0817), as in step 1 of module M00024.
(2) Prephenate => 3-(4-Hydroxyphenyl)pyruvate. Prephenate + NAD+ <=> 3-(4-Hydroxyphenyl)pyruvate + CO2 + NADH + H+ (R01728, EC 1.3.1.12). Catalysed by prephenate dehydrogenase: Calhy_1841.
(3) 3-(4-Hydroxyphenyl)pyruvate => L-Tyrosine. L-Tyrosine + 2-Oxoglutarate <=> 3-(4-Hydroxyphenyl)pyruvate + L-Glutamate (R00734, EC 2.6.1.1, 2.6.1.9). Catalysed by aspartate aminotransferase: Calhy_1606; histidinol-phosphate aminotransferase: Calhy_1259, Calhy_1839.

## Isoleucine biosynthesis, pyruvate => 2-oxobutanoate (module M00535, partly present)
(1) Pyruvate => (R)-2-Methylmalate. Reaction R07399. No gene is listed for this step.
(2) (R)-2-Methylmalate => 2-Methylmaleate. (R)-2-Methylmalate <=> 2-Methylmaleate + H2O (R03896, EC 4.2.1.35). Catalysed by 3-isopropylmalate/(R)-2-methylmalate dehydratase large subunit: Calhy_0654; 3-isopropylmalate/(R)-2-methylmalate dehydratase small subunit: Calhy_0655.
(3) 2-Methylmaleate => D-erythro-3-Methylmalate. 2-Methylmaleate + H2O <=> D-erythro-3-Methylmalate (R03898, EC 4.2.1.35). Catalysed by 3-isopropylmalate/(R)-2-methylmalate dehydratase large subunit: Calhy_0654; 3-isopropylmalate/(R)-2-methylmalate dehydratase small subunit: Calhy_0655.
(4) D-erythro-3-Methylmalate => 2-Oxobutanoate. 2-Oxobutanoate + CO2 + NADH + H+ <=> D-erythro-3-Methylmalate + NAD+ (R00994, EC 1.1.1.85). Catalysed by 3-isopropylmalate dehydrogenase: Calhy_0656.

## Serine biosynthesis, glycerate-3P => serine (module M00020, partly present)
(1) 3-Phospho-D-glycerate <=> 3-Phosphonooxypyruvate. 3-Phospho-D-glycerate + NAD+ <=> 3-Phosphonooxypyruvate + NADH + H+ (R01513, EC 1.1.1.95). Catalysed by D-3-phosphoglycerate dehydrogenase / 2-oxoglutarate reductase: Calhy_0502, Calhy_0632, Calhy_2453.
(2) 3-Phosphonooxypyruvate <=> O-Phospho-L-serine. Reaction R04173. No gene is listed for this step.
(3) O-Phospho-L-serine => L-Serine. O-Phospho-L-serine + H2O <=> L-Serine + Orthophosphate (R00582, EC 3.1.3.3). Catalysed by phosphoserine phosphatase: Calhy_1404.

## Formaldehyde assimilation, ribulose monophosphate pathway (module M00345, partly present)
(1) D-Ribulose 5-phosphate + Formaldehyde <=> D-arabino-Hex-3-ulose 6-phosphate. Reaction R05338. No gene is listed for this step.
(2) D-arabino-Hex-3-ulose 6-phosphate <=> D-Fructose 6-phosphate. Reaction R05339. No gene is listed for this step.
(3) D-Fructose 6-phosphate <=> D-Fructose 1,6-bisphosphate. ATP + D-Fructose 6-phosphate <=> ADP + D-Fructose 1,6-bisphosphate (R00756, EC 2.7.1.11). Catalysed by 6-phosphofructokinase 1: Calhy_1461; ATP-dependent phosphofructokinase / diphosphate-dependent phosphofructokinase: Calhy_0923.
(4) D-Fructose 1,6-bisphosphate <=> D-Glyceraldehyde 3-phosphate. D-Fructose 1,6-bisphosphate <=> Glycerone phosphate + D-Glyceraldehyde 3-phosphate (R01068, EC 4.1.2.13). Catalysed by fructose-bisphosphate aldolase, class II: Calhy_0128, Calhy_2035.

## Further reactions
  L-Methionine => S-Adenosyl-L-methionine. Orthophosphate + Diphosphate + S-Adenosyl-L-methionine <=> ATP + L-Methionine + H2O (R00177, EC 2.5.1.6). Catalysed by S-adenosylmethionine synthetase: Calhy_1983.
  S-Adenosyl-L-homocysteine => S-Ribosyl-L-homocysteine. S-Adenosyl-L-homocysteine + H2O <=> S-Ribosyl-L-homocysteine + Adenine (R00194, EC 3.2.2.9). Catalysed by adenosylhomocysteine nucleosidase: Calhy_1552.
  L-Arogenate => L-Phenylalanine. L-Arogenate <=> L-Phenylalanine + H2O + CO2 (R00691, EC 4.2.1.51). Catalysed by prephenate dehydratase: Calhy_1812.
  L-Serine => O-Acetyl-L-serine. L-Serine + Acetyl-CoA <=> O-Acetyl-L-serine + CoA (R00586, EC 2.3.1.30). Catalysed by serine O-acetyltransferase: Calhy_0522.
  D-Ribose 5-phosphate => 5-Phospho-alpha-D-ribose 1-diphosphate. ATP + D-Ribose 5-phosphate <=> AMP + 5-Phospho-alpha-D-ribose 1-diphosphate (R01049, EC 2.7.6.1). Catalysed by ribose-phosphate pyrophosphokinase: Calhy_2020.
  3-Methyl-2-oxobutanoic acid => alpha-Isopropylmalate. alpha-Isopropylmalate + CoA <=> Acetyl-CoA + 3-Methyl-2-oxobutanoic acid + H2O (R01213, EC 2.3.3.13). Catalysed by 2-isopropylmalate synthase: Calhy_2163, Calhy_2165.
  alpha-Isopropylmalate => (2R,3S)-3-Isopropylmalate. (2R,3S)-3-Isopropylmalate <=> alpha-Isopropylmalate (R10170, EC 4.2.1.33). Catalysed by 3-isopropylmalate/(R)-2-methylmalate dehydratase large subunit: Calhy_0654; 3-isopropylmalate/(R)-2-methylmalate dehydratase small subunit: Calhy_0655.
  (2R,3S)-3-Isopropylmalate => 4-Methyl-2-oxopentanoate. (2R,3S)-3-Isopropylmalate + NAD+ <=> 4-Methyl-2-oxopentanoate + CO2 + NADH + H+ (R10052, EC 1.1.1.85). Catalysed by 3-isopropylmalate dehydrogenase: Calhy_0656.
  L-Aspartate <=> Oxaloacetate. L-Aspartate + 2-Oxoglutarate <=> Oxaloacetate + L-Glutamate (R00355, EC 2.6.1.1). Catalysed by aspartate aminotransferase: Calhy_1606.
  L-Aspartate => L-Asparagine. ATP + L-Aspartate + L-Glutamine + H2O <=> AMP + Diphosphate + L-Asparagine + L-Glutamate (R00578, EC 6.3.5.4). Catalysed by asparagine synthase (glutamine-hydrolysing): Calhy_1198.
  L-Glutamate => L-Glutamine. ATP + L-Glutamate + Ammonia <=> ADP + Orthophosphate + L-Glutamine (R00253, EC 6.3.1.2). Catalysed by glutamine synthetase: Calhy_2013.
  L-Glutamine => L-Glutamate. 2 L-Glutamate + NADP+ <=> L-Glutamine + 2-Oxoglutarate + NADPH + H+ (R00114, EC 1.4.1.13). Catalysed by glutamate synthase (NADPH) small chain: Calhy_0496, Calhy_2012.
  Glycine <=> L-Serine. 5,10-Methylenetetrahydrofolate + Glycine + H2O <=> Tetrahydrofolate + L-Serine (R00945, EC 2.1.2.1). Catalysed by glycine hydroxymethyltransferase: Calhy_1676.
  (S)-1-Pyrroline-5-carboxylate => L-Proline. L-Proline + NAD+ <=> (S)-1-Pyrroline-5-carboxylate + NADH + H+ (R01248, EC 1.5.1.2). Catalysed by pyrroline-5-carboxylate reductase: Calhy_1387.
  L-Histidinol => L-Histidine. L-Histidinol + 2 NAD+ + H2O <=> L-Histidine + 2 NADH + 2 H+ (R01158, EC 1.1.1.23). Catalysed by histidinol dehydrogenase: Calhy_1258.
  L-Leucine <=> 4-Methyl-2-oxopentanoate. L-Leucine + 2-Oxoglutarate <=> 4-Methyl-2-oxopentanoate + L-Glutamate (R01090, EC 2.6.1.42). Catalysed by branched-chain amino acid aminotransferase: Calhy_1991.

## Modules complete in this genome
  Lysine biosynthesis, DAP aminotransferase pathway, aspartate => lysine (M00527)
  Valine/isoleucine biosynthesis, pyruvate => valine / 2-oxobutanoate => isoleucine (M00019)
  Cysteine biosynthesis, serine => cysteine (M00021)
  Shikimate pathway, phosphoenolpyruvate + erythrose-4P => chorismate (M00022)
  Tryptophan biosynthesis, chorismate => tryptophan (M00023)
  Histidine biosynthesis, PRPP => histidine (M00026)
  Citrate cycle, first carbon oxidation, oxaloacetate => 2-oxoglutarate (M00010)
  Glycolysis, core module involving three-carbon compounds (M00002)
  PRPP biosynthesis, ribose-5P => PRPP (M00005)
  Pentose phosphate pathway, non-oxidative phase, fructose-6P => ribose-5P (M00007)
  Proline biosynthesis, glutamate => proline (M00015)
  Threonine biosynthesis, aspartate => homoserine => threonine (M00018)
  Leucine biosynthesis, 2-oxoisovalerate => 2-oxoisocaproate (M00432)
  Arginine biosynthesis, ornithine => arginine (M00844)
